Cell wall biosynthesis in Bacillus cereus B5 2
Subsystem of AGORA2 Bacillus cereus B5 2, a genome-scale metabolic model of Bacillus cereus B5 2, version 2.01. It holds 87 reactions and 69 genes.

1. dTDP-4-amino-4,6-dideoxy-D-glucose ammonia-lyase(dTDP-3-oxo-4,6-dideoxy-D-glucose-forming)
   dTDP-4-amino-4,6-dideoxy-D-galactose <-> dTDP-3-oxo-4,6-dideoxy-D-glucose + Ammonium  (cytosol)
   Genes: KQ3_RS14100 or KQ3_RS03375 or WP_016089125.1

2. R07384
   CMP + 2 H+ + Plasmenylethanolamine <-> 1-Alkenyl-2-acylglycerol + CDP-ethanolamine(1-)  (cytosol)
   Genes: WP_000893058.1 or KQ3_RS18365

3. Plasmenylethanolamine ethanolamine phosphohydrolase
   H2O + Plasmenylethanolamine <-> 1-Alkenyl-2-acylglycerol + O-phosphonatoethanaminium(1-)  (cytosol)
   Genes: WP_016089284.1

4. CDP-glycerol polyglycerophosphate glycerophosphotransferase
   N-Acetyl-beta-D-mannosaminyl-1,4-N-acetyl-D- glucosaminyldiphosphoundecaprenol + 45 CDPglycerol <-> 45 CMP + 45 H+ + Prenol-45n teichoic acid  (cytosol)
   Genes: KQ3_RS25140 and KQ3_RS25135

5. D-alanine-polyphosphoribitol ligase
   45 D-alanine + 45 ATP + Prenol-45n teichoic acid -> 45 AMP + 45 H2O + 45 Diphosphate + Prenol-45n teichoic acid-alanine substituted  (cytosol)
   Genes: KQ3_RS05645 and (KQ3_RS05650 or KQ3_RS00675) and (KQ3_RS05640 or WP_016090021.1 or WP_000807310.1 or KQ3_RS00960) and (KQ3_RS05635 or KQ3_RS12615)

6. Teichoic acid D-alanine substituted export
   Peptidoglycan polymer (n-1 subunits) + Prenol-45n teichoic acid-alanine substituted <-> glycerol teichoic acid (n=45), linked, D-ala substituted + Undecaprenyl phosphate  (cytosol)
   Genes: KQ3_RS25125 and KQ3_RS25130

7. UDP-N-acetylglucosamine:undecaprenylphosphate N-acetylglucosamine -1-phosphate transferase, EC 2.7.8.33
   UDP-N-acetyl-alpha-D-glucosamine(2-) + Undecaprenyl phosphate -> UMP + Undecaprenyl diphospho N-acetyl-glucosamine  (cytosol)
   Genes: KQ3_RS24785

8. Minor teichoic acid synthesis (n=30)
   H2O + 30 UDP-N-acetyl-D-galactosamine(2-) + 30 UDPglucose <-> minor teichoic acid (acetylgalactosamine glucose phosphate, n=30) + 30 UDP + 30 UMP  (cytosol)

9. phospho-N-acetylmuramoyl-pentapeptide-transferase (gamma-glutamate), EC 2.7.8.13
   UDP-N-acetylmuramoyl-L-alanyl-gamma-D-glutamyl-L-lysyl-D-alanyl-D-alanine + Undecaprenyl phosphate -> Undecaprenyl-diphospho-N-acetylmuramoyl-L-alanyl-gamma-D-glutamyl-L-lysyl-D-alanyl-D-alanine + UMP  (cytosol)
   Genes: KQ3_RS18365 or WP_000893058.1

10. UDP-N-acetylglucosamine-N-acetylmuramyl-(pentapeptide)pyrophosphoryl-undecaprenol N-acetylglucosamine transferase, EC 2.4.1.227
   Undecaprenyl-diphospho-N-acetylmuramoyl-L-alanyl-gamma-D-glutamyl-L-lysyl-D-alanyl-D-alanine + UDP-N-acetyl-alpha-D-glucosamine(2-) -> H+ + Undecaprenyl-diphospho-N-acetylmuramoyl-(N-acetylglucosamine)-L-alanyl-gamma-D-glutamyl-L-lysyl-D-alanyl-D-alanine + UDP  (cytosol)
   Genes: KQ3_RS20115 or WP_016086554.1 or KQ3_RS18350 or WP_016086281.1 or WP_016086676.1 or KQ3_RS17420

11. glutamine synthetase (uaaGgla), EC 6.3.1.2
   ATP + Ammonium + Undecaprenyl-diphospho-N-acetylmuramoyl-(N-acetylglucosamine)-L-alanyl-gamma-D-glutamyl-L-lysyl-D-alanyl-D-alanine -> ADP + H+ + phosphate + Undecaprenyl-diphospho-N-acetylmuramoyl-(N-acetylglucosamine)-L-alanyl-D-isoglutaminyl-L-lysyl-D-alanyl-D-alanine  (cytosol)
   Genes: KQ3_RS17180

12. phospho-N-acetylmuramoyl-pentapeptide-transferase (meso-2,6-diaminopimelate), EC 2.7.8.13
   Undecaprenyl phosphate + UDP-N-acetylmuramoyl-L-alanyl-D-glutamyl-meso-2,6-diaminopimeloyl-D-alanyl-D-alanine -> Undecaprenyl-diphospho-N-acetylmuramoyl-L-alanyl-D-glutamyl-meso-2,6-diaminopimeloyl-D-alanyl-D-alanine + UMP  (cytosol)
   Genes: KQ3_RS18365 or WP_000893058.1

13. UDP-N-acetylglucosamine-N-acetylmuramyl-(pentapeptide)pyrophosphoryl-undecaprenol N-acetylglucosamine transferase, EC 2.4.1.227
   UDP-N-acetyl-alpha-D-glucosamine(2-) + Undecaprenyl-diphospho-N-acetylmuramoyl-L-alanyl-D-glutamyl-meso-2,6-diaminopimeloyl-D-alanyl-D-alanine -> H+ + Undecaprenyl-diphospho-N-acetylmuramoyl-(N-acetylglucosamine)-L-ala-D-glu-meso-2,6-diaminopimeloyl-D-ala-D-ala + UDP  (cytosol)
   Genes: KQ3_RS17420 or WP_016086676.1 or WP_016086281.1 or WP_016086554.1 or KQ3_RS20115 or KQ3_RS18350

14. glutamine synthetase (uaagmda), EC 6.3.1.2
   ATP + Ammonium + Undecaprenyl-diphospho-N-acetylmuramoyl-(N-acetylglucosamine)-L-ala-D-glu-meso-2,6-diaminopimeloyl-D-ala-D-ala -> ADP + H+ + phosphate + Undecaprenyl-diphospho-N-acetylmuramoyl-(N-acetylglucosamine)-L-alanyl-D-glutaminyl-meso-2,6-diaminopimeloyl-D-alanyl-D-alanine  (cytosol)
   Genes: KQ3_RS17180

15. Peptidoglycan subunit synthesis
   Peptidoglycan polymer (n-1 subunits) + H+ + Undecaprenyl-diphospho-N-acetylmuramoyl-(N-acetylglucosamine)-L-ala-D-glu-meso-2,6-diaminopimeloyl-D-ala-D-ala -> Peptidoglycan polymer (n subunits) + CO2 + Undecaprenyl diphosphate  (cytosol)
   Genes: KQ3_RS10090 or KQ3_RS06530 or KQ3_RS00405 or KQ3_RS01560 or KQ3_RS25630 or KQ3_RS04205 or KQ3_RS06065

16. undecaprenyl-diphosphatase, EC 3.6.1.27
   H2O + Undecaprenyl diphosphate -> H+ + phosphate + Undecaprenyl phosphate  (cytosol)
   Genes: KQ3_RS29645 or WP_016089565.1 or KQ3_RS11890 or WP_016087624.1 or KQ3_RS27835 or KQ3_RS05710 or WP_016087689.1

17. Teichoic acid glucose substituted export
   Peptidoglycan polymer (n-1 subunits) + Prenol-45n teichoic acid-glucose substituted <-> glycerol teichoic acid (n=45), linked, glucose substituted + Undecaprenyl phosphate  (cytosol)
   Genes: KQ3_RS25130 and KQ3_RS25125

18. Teichoic acid unsubstituted export
   Peptidoglycan polymer (n-1 subunits) + Prenol-45n teichoic acid <-> glycerol teichoic acid (n=45), linked, unsubstituted + Undecaprenyl phosphate  (cytosol)
   Genes: KQ3_RS25125 and KQ3_RS25130

19. Polyglycerol-phosphate alpha-glucosyltransferase
   Prenol-45n teichoic acid + 45 UDPglucose <-> 45 H+ + Prenol-45n teichoic acid-glucose substituted + 45 UDP  (cytosol)
   Genes: KQ3_RS25860

20. Ethanolamine ammonia-lyase, EC 4.3.1.7
   Ethanolamine -> Acetaldehyde + Ammonium  (cytosol)
   Genes: WP_016089557.1 or KQ3_RS27895

21. glucosamine-1-phosphate N-acetyltransferase, EC 2.3.1.157
   Acetyl-CoA + D-Glucosamine 1-phosphate -> N-Acetyl-D-glucosamine 1-phosphate + CoA + H+  (cytosol)
   Genes: 1085389.3.38_5_4.peg

22. glutamine synthetase (uaaAgld), EC 6.3.1.2
   ATP + Ammonium + Undecaprenyl-diphospho-N-acetylmuramoyl-(N-acetylglucosamine)-L-alanyl-D-glutamyl-L-lysyl-D-alanyl-D-alanine -> ADP + H+ + phosphate + Undecaprenyl-diphospho-N-acetylmuramoyl-(N-acetylglucosamine)-L-alanyl-D-glutaminyl-L-lysyl-D-alanyl-D-alanine  (cytosol)
   Genes: KQ3_RS17180

23. Hexadecanoyl(palmitoyl)-glycerol-3-phosphate O-acyltransferase
   Glycerol 3-phosphate + fa6coa,Iso-C16:0 CoA Isohexadecanoyl-CoA <-> 1-hexadecanoyl-sn-glycerol 3-phosphate + CoA  (cytosol)
   Genes: (WP_016086824.1 or WP_016087867.1) or (KQ3_RS18055 and KQ3_RS16560)

24. isoheptadecanoyl-UDP-glucosyltransferase (monoglucosyl)
   1,2-Diisoheptadecanoyl-sn-glycerol + UDPglucose <-> H+ + Monoglucosyl-1,2 diisoheptadecanoylglycerol + UDP  (cytosol)
   Genes: KQ3_RS28685

25. isoheptadecanoyl-UDP-glucosyltransferase (diglucosyl)
   Monoglucosyl-1,2 diisoheptadecanoylglycerol + UDPglucose <-> Diglucosyl-1,2 diisoheptadecanoylglycerol + H+ + UDP  (cytosol)
   Genes: KQ3_RS28685

26. isoheptadecanoyl-lipoteichoic acid synthesis (n=24), linked, unsubstituted, EC 2.7.8.12
   24 CDPglycerol + Diglucosyl-1,2 diisoheptadecanoylglycerol <-> 24 CMP + 24 H+ + Isoheptadecanoyllipoteichoic acid (n=24), linked, unsubstituted  (cytosol)
   Genes: KQ3_RS25135

27. Isoheptadecanoyl-lipoteichoic acid synthesis n=24 linked glucose substituted
   Isoheptadecanoyllipoteichoic acid (n=24), linked, unsubstituted + 24 UDPglucose <-> 24 H+ + Isoheptadecanoyllipoteichoic acid (n=24), linked, glucose substituted + 24 UDP  (cytosol)
   Genes: KQ3_RS25860

28. Isoheptadecanoyl-lipoteichoic acid synthesis n=24 unlinked D-alanine substituted
   24 D-alanine + 24 ATP + Isoheptadecanoyllipoteichoic acid (n=24), linked, unsubstituted -> 24 AMP + 24 H2O + Isoheptadecanoyllipoteichoic acid (n=24), linked, D-alanine substituted + 24 Diphosphate  (cytosol)
   Genes: KQ3_RS12615 or KQ3_RS05635

29. isoheptadecanoyl-lipoteichoic acid synthesis (n=24), linked, N-acetylglucosamine substituted, EC 2.7.8.-
   Isoheptadecanoyllipoteichoic acid (n=24), linked, unsubstituted + 24 UDP-N-acetyl-alpha-D-glucosamine(2-) <-> 24 H+ + Isoheptadecanoyllipoteichoic acid (n=24), linked, N-acetyl-D-glucosamine + 24 UDP  (cytosol)
   Genes: KQ3_RS24785

30. isopentadecanoyl-UDP-glucosyltransferase (monoglucosyl)
   1,2-Diisopentadecanoyl-sn-glycerol + UDPglucose <-> H+ + Monoglucosyl-1,2 diisopentadecanoylglycerol + UDP  (cytosol)
   Genes: KQ3_RS28685

31. isopentadecanoyl-UDP-glucosyltransferase (diglucosyl)
   Monoglucosyl-1,2 diisopentadecanoylglycerol + UDPglucose <-> Diglucosyl-1,2 diisopentadecanoylglycerol + H+ + UDP  (cytosol)
   Genes: KQ3_RS28685

32. isopentadecanoyl-lipoteichoic acid synthesis (n=24), linked, unsubstituted, EC 2.7.8.12
   24 CDPglycerol + Diglucosyl-1,2 diisopentadecanoylglycerol <-> 24 CMP + 24 H+ + Isopentadecanoyllipoteichoic acid (n=24), linked, unsubstituted  (cytosol)
   Genes: KQ3_RS25135

33. Isopentadecanoyl-lipoteichoic acid synthesis n=24 linked glucose substituted
   Isopentadecanoyllipoteichoic acid (n=24), linked, unsubstituted + 24 UDPglucose <-> 24 H+ + Isopentadecanoyllipoteichoic acid (n=24), linked, glucose substituted + 24 UDP  (cytosol)
   Genes: KQ3_RS25860

34. Isopentadecanoyl-lipoteichoic acid synthesis n=24 unlinked D-alanine substituted
   24 D-alanine + 24 ATP + Isopentadecanoyllipoteichoic acid (n=24), linked, unsubstituted -> 24 AMP + 24 H2O + Isopentadecanoyllipoteichoic acid (n=24), linked, D-alanine substituted + 24 Diphosphate  (cytosol)
   Genes: KQ3_RS05635 or KQ3_RS12615

35. isopentadecanoyl-lipoteichoic acid synthesis (n=24), linked, N-acetylglucosamine substituted, EC 2.7.8.-
   Isopentadecanoyllipoteichoic acid (n=24), linked, unsubstituted + 24 UDP-N-acetyl-alpha-D-glucosamine(2-) <-> 24 H+ + Isopentadecanoyllipoteichoic acid (n=24), linked, N-acetyl-D-glucosamine + 24 UDP  (cytosol)
   Genes: KQ3_RS24785

36. isotetradecanoyl-UDP-glucosyltransferase (monoglucosyl)
   1,2-Diisotetradecanoyl-sn-glycerol + UDPglucose <-> H+ + Monoglucosyl-1,2 diisotetradecanoylglycerol + UDP  (cytosol)
   Genes: KQ3_RS28685

37. isotetradecanoyl-UDP-glucosyltransferase (diglucosyl)
   Monoglucosyl-1,2 diisotetradecanoylglycerol + UDPglucose <-> Diglucosyl-1,2 diisotetradecanoylglycerol + H+ + UDP  (cytosol)
   Genes: KQ3_RS28685

38. isotetradecanoyl-lipoteichoic acid synthesis (n=24), linked, unsubstituted, EC 2.7.8.12
   24 CDPglycerol + Diglucosyl-1,2 diisotetradecanoylglycerol <-> 24 CMP + 24 H+ + Isotetradecanoyllipoteichoic acid (n=24), linked, unsubstituted  (cytosol)
   Genes: KQ3_RS25135

39. Isotetradecanoyl-lipoteichoic acid synthesis n=24 linked glucose substituted
   Isotetradecanoyllipoteichoic acid (n=24), linked, unsubstituted + 24 UDPglucose <-> 24 H+ + Isotetradecanoyllipoteichoic acid (n=24), linked, glucose substituted + 24 UDP  (cytosol)
   Genes: KQ3_RS25860

40. Isotetradecanoyl-lipoteichoic acid synthesis n=24 unlinked D-alanine substituted
   24 D-alanine + 24 ATP + Isotetradecanoyllipoteichoic acid (n=24), linked, unsubstituted -> 24 AMP + 24 H2O + Isotetradecanoyllipoteichoic acid (n=24), linked, D-alanine substituted + 24 Diphosphate  (cytosol)
   Genes: KQ3_RS05635 or KQ3_RS12615

41. isotetradecanoyl-lipoteichoic acid synthesis (n=24), linked, N-acetylglucosamine substituted, EC 2.7.8.-
   Isotetradecanoyllipoteichoic acid (n=24), linked, unsubstituted + 24 UDP-N-acetyl-alpha-D-glucosamine(2-) <-> 24 H+ + Isotetradecanoyllipoteichoic acid (n=24), linked, N-acetyl-D-glucosamine + 24 UDP  (cytosol)
   Genes: KQ3_RS24785

42. isohexadecanoyl-UDP-glucosyltransferase (monoglucosyl)
   1,2-Diisohexadecanoyl-sn-glycerol + UDPglucose <-> H+ + Monoglucosyl-1,2 diisohexadecanoylglycerol + UDP  (cytosol)
   Genes: KQ3_RS28685

43. isohexadecanoyl-UDP-glucosyltransferase (diglucosyl)
   Monoglucosyl-1,2 diisohexadecanoylglycerol + UDPglucose <-> Diglucosyl-1,2 diisohexadecanoylglycerol + H+ + UDP  (cytosol)
   Genes: KQ3_RS28685

44. isohexadecanoyl-lipoteichoic acid synthesis (n=24), linked, unsubstituted, EC 2.7.8.12
   24 CDPglycerol + Diglucosyl-1,2 diisohexadecanoylglycerol <-> 24 CMP + 24 H+ + Isohexadecanoyllipoteichoic acid (n=24), linked, unsubstituted  (cytosol)
   Genes: KQ3_RS25135

45. Isohexadecanoyl-lipoteichoic acid synthesis n=24 linked glucose substituted
   Isohexadecanoyllipoteichoic acid (n=24), linked, unsubstituted + 24 UDPglucose <-> 24 H+ + Isohexadecanoyllipoteichoic acid (n=24), linked, glucose substituted + 24 UDP  (cytosol)
   Genes: KQ3_RS25860

46. Isohexadecanoyl-lipoteichoic acid synthesis n=24 unlinked D-alanine substituted
   24 D-alanine + 24 ATP + Isohexadecanoyllipoteichoic acid (n=24), linked, unsubstituted -> 24 AMP + 24 H2O + Isohexadecanoyllipoteichoic acid (n=24), linked, D-alanine substituted + 24 Diphosphate  (cytosol)
   Genes: KQ3_RS05635 or KQ3_RS12615

47. isohexadecanoyl-lipoteichoic acid synthesis (n=24), linked, N-acetylglucosamine substituted, EC 2.7.8.-
   Isohexadecanoyllipoteichoic acid (n=24), linked, unsubstituted + 24 UDP-N-acetyl-alpha-D-glucosamine(2-) <-> 24 H+ + Isohexadecanoyllipoteichoic acid (n=24), linked, N-acetyl-D-glucosamine + 24 UDP  (cytosol)
   Genes: KQ3_RS24785

48. Myristoyl-UDP-glucosyltransferase monoglucosyl
   1,2-Diacyl-sn-glycerol (ditetradecanoyl, n-C14:0) + UDPglucose <-> H+ + Monoglucosyl-1,2 dimyristoylglycerol + UDP  (cytosol)
   Genes: KQ3_RS28685

49. Myristoyl-UDP-glucosyltransferase diglucosyl
   Monoglucosyl-1,2 dimyristoylglycerol + UDPglucose <-> Diglucosyl-1,2 dimyristoylglycerol + H+ + UDP  (cytosol)
   Genes: KQ3_RS28685

50. myristoyl-lipoteichoic acid synthesis (n=24), linked, unsubstituted, EC 2.7.8.12
   24 CDPglycerol + Diglucosyl-1,2 dimyristoylglycerol <-> 24 CMP + 24 H+ + Myristoyllipoteichoic acid (n=24), linked, unsubstituted  (cytosol)
   Genes: KQ3_RS25135

51. Myristoyl-lipoteichoic acid synthesis n=24 linked glucose substituted
   Myristoyllipoteichoic acid (n=24), linked, unsubstituted + 24 UDPglucose <-> 24 H+ + Myristoyllipoteichoic acid (n=24), linked, glucose substituted + 24 UDP  (cytosol)
   Genes: KQ3_RS25860

52. Myristoyl-lipoteichoic acid synthesis n=24 unlinked D-alanine substituted
   24 D-alanine + 24 ATP + Myristoyllipoteichoic acid (n=24), linked, unsubstituted -> 24 AMP + 24 H2O + Myristoyllipoteichoic acid (n=24), linked, D-alanine substituted + 24 Diphosphate  (cytosol)
   Genes: KQ3_RS05635 or KQ3_RS12615

53. myristoyl-lipoteichoic acid synthesis (n=24), linked, N-acetylglucosamine substituted, EC 2.7.8.-
   Myristoyllipoteichoic acid (n=24), linked, unsubstituted + 24 UDP-N-acetyl-alpha-D-glucosamine(2-) <-> 24 H+ + Myristoyllipoteichoic acid (n=24), linked, N-acetyl-D-glucosamine + 24 UDP  (cytosol)
   Genes: KQ3_RS24785

54. dTDP-4-oxo-2,6-dideoxy-D-glucose 3,5-epimerase
   dTDP-4-oxo-2,6-dideoxy-D-glucose <-> dTDP-4-oxo-2,6-dideoxy-L-mannose  (cytosol)
   Genes: KQ3_RS12850

55. dTDP-4-oxo-2,6-dideoxy-L-glucose epimerase
   dTDP-4-oxo-2,6-dideoxy-alpha-D-glucose <-> dTDP-4-oxo-2,6-dideoxy-L-glucose  (cytosol)
   Genes: KQ3_RS12850

56. phosphoglucosamine mutase, EC 5.4.2.10
   D-Glucosamine 1-phosphate <-> D-Glucosamine 6-phosphate  (cytosol)
   Genes: 1085389.3.146_3.peg

57. Palmitoyl-UDP-glucosyltransferase monoglucosyl
   1,2-Diacyl-sn-glycerol (dihexadecanoyl, n-C16:0) + UDPglucose <-> H+ + Monoglucosyl-1,2 dipalmitoylglycerol + UDP  (cytosol)
   Genes: KQ3_RS28685

58. Palmitoyl-UDP-glucosyltransferase diglucosyl
   Monoglucosyl-1,2 dipalmitoylglycerol + UDPglucose <-> Diglucosyl-1,2 dipalmitoylglycerol + H+ + UDP  (cytosol)
   Genes: KQ3_RS28685

59. palmitoyl-lipoteichoic acid synthesis (n=24), linked, unsubstituted, EC 2.7.8.12
   24 CDPglycerol + Diglucosyl-1,2 dipalmitoylglycerol <-> 24 CMP + 24 H+ + Palmitoyllipoteichoic acid (n=24), linked, unsubstituted  (cytosol)
   Genes: KQ3_RS25135

60. Palmitoyl-lipoteichoic acid synthesis n=24 linked glucose substituted
   Palmitoyllipoteichoic acid (n=24), linked, unsubstituted + 24 UDPglucose <-> 24 H+ + Palmitoyllipoteichoic acid (n=24), linked, glucose substituted + 24 UDP  (cytosol)
   Genes: KQ3_RS25860

61. Palmitoyl-lipoteichoic acid synthesis n=24 unlinked D-alanine substituted
   24 D-alanine + 24 ATP + Palmitoyllipoteichoic acid (n=24), linked, unsubstituted -> 24 AMP + 24 H2O + Palmitoyllipoteichoic acid (n=24), linked, D-alanine substituted + 24 Diphosphate  (cytosol)
   Genes: KQ3_RS05635 or KQ3_RS12615

62. palmitoyl-lipoteichoic acid synthesis (n=24), linked, N-acetylglucosamine substituted, EC 2.7.8.-
   Palmitoyllipoteichoic acid (n=24), linked, unsubstituted + 24 UDP-N-acetyl-alpha-D-glucosamine(2-) <-> 24 H+ + Palmitoyllipoteichoic acid (n=24), linked, N-acetyl-D-glucosamine + 24 UDP  (cytosol)
   Genes: KQ3_RS24785

63. Stearoyl-glycerol-3-phosphate O-acyltransferase
   Glycerol 3-phosphate + Stearoyl-CoA (n-C18:0CoA) -> 1-octadecanoyl-sn-glycerol 3-phosphate + CoA  (cytosol)
   Genes: (WP_016087867.1 or WP_016086824.1) or (KQ3_RS18055 and KQ3_RS16560)

64. Stearoyl-UDP-glucosyltransferase monoglucosyl
   1,2-Diacyl-sn-glycerol (dioctadecanoyl, n-C18:0) + UDPglucose -> H+ + Monoglucosyl-1,2 distearoylglycerol + UDP  (cytosol)
   Genes: KQ3_RS28685

65. Stearoyl-UDP-glucosyltransferase diglucosyl
   Monoglucosyl-1,2 distearoylglycerol + UDPglucose -> Diglucosyl-1,2 distearoylglycerol + H+ + UDP  (cytosol)
   Genes: KQ3_RS28685

66. stearoyl-lipoteichoic acid synthesis (n=24), linked, unsubstituted, EC 2.7.8.12
   24 CDPglycerol + Diglucosyl-1,2 distearoylglycerol <-> 24 CMP + 24 H+ + Stearoyllipoteichoic acid (n=24), linked, unsubstituted  (cytosol)
   Genes: KQ3_RS25135

67. Stearoyl-lipoteichoic acsd synthesis n=24 linked glucose substituted
   Stearoyllipoteichoic acid (n=24), linked, unsubstituted + 24 UDPglucose <-> 24 H+ + Stearoyllipoteichoic acid (n=24), linked, glucose substituted + 24 UDP  (cytosol)
   Genes: KQ3_RS25860

68. Stearoyl-lipoteichoic acid synthesis n=24 unlinked D-alanine substituted
   24 D-alanine + 24 ATP + Stearoyllipoteichoic acid (n=24), linked, unsubstituted -> 24 AMP + 24 H2O + 24 Diphosphate + Stearoyllipoteichoic acid (n=24), linked, D-alanine substituted  (cytosol)
   Genes: KQ3_RS12615 or KQ3_RS05635

69. stearoyl-lipoteichoic acid synthesis (n=24), linked, N-acetylglucosamine substituted, EC 2.7.8.-
   Stearoyllipoteichoic acid (n=24), linked, unsubstituted + 24 UDP-N-acetyl-alpha-D-glucosamine(2-) <-> 24 H+ + Stearoyllipoteichoic acid (n=24), linked, N-acetyl-D-glucosamine + 24 UDP  (cytosol)
   Genes: KQ3_RS24785

70. Tetradecanoyl-CoA(myristoyl)-glycerol-3-phosphate O-acyltransferase
   Glycerol 3-phosphate + Tetradecanoyl-CoA (n-C14:0CoA) <-> 1-tetradecanoyl-sn-glycerol 3-phosphate + CoA  (cytosol)
   Genes: (WP_016087867.1 or WP_016086824.1) or (KQ3_RS18055 and KQ3_RS16560)

71. DTDP-4-Dehydrorhamnose 3, 5-Epimerase, EC 5.1.3.13
   dTDP-4-dehydro-6-deoxy-alpha-D-glucose(2-) -> dTDP-4-dehydro-6-deoxy-L-mannose(2-)  (cytosol)
   Genes: KQ3_RS04880 or WP_016088870.1

72. anteisopentadecanoyl-lipoteichoic acid synthesis (n=24), linked, unsubstituted, EC 2.7.8.12
   24 CDPglycerol + Diglucosyl-1,2 dianteisopentadecanoylglycerol <-> Anteisopentadecanoyllipoteichoic acid (n=24), linked, unsubstituted + 24 CMP + 24 H+  (cytosol)
   Genes: KQ3_RS25135

73. Anteisopentadecanoyl-lipoteichoic acid synthesis n=24 linked glucose substituted
   Anteisopentadecanoyllipoteichoic acid (n=24), linked, unsubstituted + 24 UDPglucose <-> Anteisopentadecanoyllipoteichoic acid (n=24), linked, glucose substituted + 24 H+ + 24 UDP  (cytosol)
   Genes: KQ3_RS25860

74. Anteisopentadecanoyl-lipoteichoic acid synthesis n=24 unlinked D-alanine substituted
   Anteisopentadecanoyllipoteichoic acid (n=24), linked, unsubstituted + 24 D-alanine + 24 ATP -> Anteisopentadecanoyllipoteichoic acid (n=24), linked, D-alanine substituted + 24 AMP + 24 H2O + 24 Diphosphate  (cytosol)
   Genes: KQ3_RS05635 or KQ3_RS12615

75. anteisopentadecanoyl-lipoteichoic acid synthesis (n=24), linked, N-acetylglucosamine substituted, EC 2.7.8.-
   Anteisopentadecanoyllipoteichoic acid (n=24), linked, unsubstituted + 24 UDP-N-acetyl-alpha-D-glucosamine(2-) <-> Anteisopentadecanoyllipoteichoic acid (n=24), linked, N-acetyl-D-glucosamine + 24 H+ + 24 UDP  (cytosol)
   Genes: KQ3_RS24785

76. anteisoheptadecanoyl-lipoteichoic acid synthesis (n=24), linked, unsubstituted, EC 2.7.8.12
   24 CDPglycerol + Diglucosyl-1,2 dianteisoheptadecanoylglycerol <-> Anteisoheptadecanoyllipoteichoic acid (n=24), linked, unsubstituted + 24 CMP + 24 H+  (cytosol)
   Genes: KQ3_RS25135

77. Anteisoheptadecanoyl-lipoteichoic acid synthesis n=24 linked glucose substituted
   Anteisoheptadecanoyllipoteichoic acid (n=24), linked, unsubstituted + 24 UDPglucose <-> Anteisoheptadecanoyllipoteichoic acid (n=24), linked, glucose substituted + 24 H+ + 24 UDP  (cytosol)
   Genes: KQ3_RS25860

78. Anteisoheptadecanoyl-lipoteichoic acid synthesis n=24 unlinked D-alanine substituted
   Anteisoheptadecanoyllipoteichoic acid (n=24), linked, unsubstituted + 24 D-alanine + 24 ATP -> Anteisoheptadecanoyllipoteichoic acid (n=24), linked, D-alanine substituted + 24 AMP + 24 H2O + 24 Diphosphate  (cytosol)
   Genes: KQ3_RS05635 or KQ3_RS12615

79. anteisoheptadecanoyl-lipoteichoic acid synthesis (n=24), linked, N-acetylglucosamine substituted, EC 2.7.8.-
   Anteisoheptadecanoyllipoteichoic acid (n=24), linked, unsubstituted + 24 UDP-N-acetyl-alpha-D-glucosamine(2-) <-> Anteisoheptadecanoyllipoteichoic acid (n=24), linked, N-acetyl-D-glucosamine + 24 H+ + 24 UDP  (cytosol)
   Genes: KQ3_RS24785

80. UDP-N-acetylenolpyruvoylglucosamine reductase, EC 1.1.1.158
   H+ + NADPH + UDP-N-acetyl-3-O-(1-carboxyvinyl)-D-glucosamine -> NADP+ + UDP-N-acetylmuramate  (cytosol)
   Genes: KQ3_RS06920 or WP_016086555.1 or KQ3_RS24315 or WP_016085628.1 or KQ3_RS18345

81. UDP-N-acetylmuramoyl-L-alanine synthetase, EC 6.3.2.8
   L-alanine + ATP + UDP-N-acetylmuramate -> ADP + H+ + phosphate + UDP-N-acetylmuramoyl-L-alanine  (cytosol)
   Genes: KQ3_RS22305 or WP_016086397.1

82. UDP-N-acetylmuramoyl-L-alanyl-D-glutamate synthetase, EC 6.3.2.9
   ATP + D-Glutamate + UDP-N-acetylmuramoyl-L-alanine -> ADP + H+ + phosphate + UDP-N-acetylmuramoyl-L-alanyl-D-glutamate  (cytosol)
   Genes: KQ3_RS18360

83. UDP-N-acetylmuramoyl-L-alanyl-D-glutamate:L-lysine ligase
   ATP + L-lysine + UDP-N-acetylmuramoyl-L-alanyl-D-glutamate <-> ADP + H+ + phosphate + UDP-N-acetylmuramoyl-L-alanyl-alpha-D-glutamyl-L-lysine  (cytosol)
   Genes: KQ3_RS20175 or WP_016086271.1

84. UDP-N-acetylmuramoyl-L-alanyl-D-glutamyl-meso-2,6-diaminopimelate synthetase, EC 6.3.2.13
   meso-2,6-Diaminoheptanedioate + ATP + UDP-N-acetylmuramoyl-L-alanyl-D-glutamate -> ADP + H+ + phosphate + UDP-N-acetylmuramoyl-L-alanyl-D-gamma-glutamyl-meso-2,6-diaminopimelate  (cytosol)
   Genes: KQ3_RS11365 or KQ3_RS18370

85. UDP-N-acetylmuramoyl-L-alanyl-D-glutamyl-meso-2,6-diaminopimeloyl-D-alanyl-D-alanine synthetase, EC 6.3.2.15
   D-Alanyl-D-alanine + ATP + UDP-N-acetylmuramoyl-L-alanyl-D-gamma-glutamyl-meso-2,6-diaminopimelate -> ADP + H+ + phosphate + UDP-N-acetylmuramoyl-L-alanyl-D-glutamyl-meso-2,6-diaminopimeloyl-D-alanyl-D-alanine  (cytosol)

86. Undecaprenyl diphosphate synthase, EC 2.5.1.31
   Farnesyl diphosphate + 8 Isopentenyl diphosphate -> 8 Diphosphate + Undecaprenyl diphosphate  (cytosol)
   Genes: KQ3_RS17905

87. URFGTT, EC 2.1.1.-
   2-Octaprenyl-6-methoxy-1,4-benzoquinone + S-Adenosyl-L-methionine -> 2-Octaprenyl-3-methyl-6-methoxy-1,4-benzoquinone + S-Adenosyl-L-homocysteine + H+  (cytosol)
   Genes: 1085389.3.1949_13.peg or 1085389.3.2518_13.peg

Genes: KQ3_RS24785, KQ3_RS14100, KQ3_RS03375, WP_016089125.1, KQ3_RS05645, KQ3_RS05650, KQ3_RS00675, KQ3_RS05640, WP_016090021.1, WP_000807310.1, KQ3_RS00960, KQ3_RS05635, KQ3_RS12615, KQ3_RS20175, WP_016086271.1, WP_000893058.1, KQ3_RS18365, KQ3_RS25140, KQ3_RS25135, WP_016089557.1, KQ3_RS27895, 1085389.3.38_5_4.peg, KQ3_RS17180, WP_016086824.1, WP_016087867.1, KQ3_RS18055, KQ3_RS16560, KQ3_RS28685, KQ3_RS12850, KQ3_RS10090, KQ3_RS06530, KQ3_RS00405, KQ3_RS01560, KQ3_RS25630, KQ3_RS04205, KQ3_RS06065, 1085389.3.146_3.peg, KQ3_RS25860, WP_016089284.1, KQ3_RS04880, WP_016088870.1, KQ3_RS25125, KQ3_RS25130, KQ3_RS11365, KQ3_RS18370, KQ3_RS20115, WP_016086554.1, KQ3_RS18350, WP_016086281.1, WP_016086676.1, KQ3_RS17420, KQ3_RS18360, KQ3_RS22305, WP_016086397.1, KQ3_RS06920, WP_016086555.1, KQ3_RS24315, WP_016085628.1, KQ3_RS18345, KQ3_RS29645, WP_016089565.1, KQ3_RS11890, WP_016087624.1, KQ3_RS27835, KQ3_RS05710, WP_016087689.1, KQ3_RS17905, 1085389.3.1949_13.peg, 1085389.3.2518_13.peg